Carbon metabolism - Frischella perrara
KEGG pathway fpp01200
Organism: Frischella perrara (Prokaryotes > Bacteria > other Gammaproteobacteria > Frischella)
The steps and any description are KEGG's general ones. This genome's genes are matched to them by orthology.
Class: Pathway map

Carbon metabolism is the most basic aspect of life. This map presents an overall view of central carbon metabolism, where the number of carbons is shown for each compound denoted by a circle, excluding a cofactor (CoA, CoM, THF, or THMPT) that is replaced by an asterisk. The map contains carbon utilization pathways of glycolysis (map00010), pentose phosphate pathway (map00030), and citrate cycle (map00020), and six known carbon fixation pathways (map00710 and map00720) as well as some pathways of methane metabolism (map00680). The six carbon fixation pathways are: (1) reductive pentose phosphate cycle (Calvin cycle) in plants and cyanobacteria that perform oxygenic photosynthesis, (2) reductive citrate cycle in photosynthetic green sulfur bacteria and some chemolithoautotrophs, (3) 3-hydroxypropionate bi-cycle in photosynthetic green nonsulfur bacteria, two variants of 4-hydroxybutyrate pathways in Crenarchaeota called (4) hydroxypropionate-hydroxybutyrate cycle and (5) dicarboxylate-hydroxybutyrate cycle, and (6) reductive acetyl-CoA pathway in methanogenic bacteria.

## Pentose phosphate pathway (Pentose phosphate cycle) (module M00004, complete in this genome)
Step 1: beta-D-Glucose 6-phosphate => D-Glucono-1,5-lactone 6-phosphate. beta-D-Glucose 6-phosphate + NADP+ <=> D-Glucono-1,5-lactone 6-phosphate + NADPH + H+ (R02736, EC 1.1.1.363, 1.1.1.49). Catalysed by glucose-6-phosphate 1-dehydrogenase: FPB0191_01676. Alternatively: beta-D-Glucose 6-phosphate + NAD+ <=> D-Glucono-1,5-lactone 6-phosphate + NADH + H+ (R10907, EC 1.1.1.363). Catalysed by glucose-6-phosphate 1-dehydrogenase: FPB0191_01676.
Step 2: D-Glucono-1,5-lactone 6-phosphate => 6-Phospho-D-gluconate. D-Glucono-1,5-lactone 6-phosphate + H2O <=> 6-Phospho-D-gluconate (R02035, EC 3.1.1.31). Catalysed by 6-phosphogluconolactonase: FPB0191_01677.
Step 3: 6-Phospho-D-gluconate => D-Ribulose 5-phosphate. 6-Phospho-D-gluconate + NADP+ <=> D-Ribulose 5-phosphate + CO2 + NADPH + H+ (R01528, EC 1.1.1.44). Catalysed by 6-phosphogluconate dehydrogenase: FPB0191_00831. Alternatively: 6-Phospho-D-gluconate + NAD+ <=> D-Ribulose 5-phosphate + CO2 + NADH + H+ (R10221, EC 1.1.1.343). Catalysed by 6-phosphogluconate dehydrogenase: FPB0191_00831.
Step 4: D-Ribulose 5-phosphate <=> D-Xylulose 5-phosphate (R01529, EC 5.1.3.1). Catalysed by ribulose-phosphate 3-epimerase: FPB0191_02040.
Step 5: From the product of step 3: D-Ribulose 5-phosphate <=> D-Ribose 5-phosphate. D-Ribose 5-phosphate <=> D-Ribulose 5-phosphate (R01056, EC 5.3.1.6). Catalysed by ribose 5-phosphate isomerase A: FPB0191_00016.
Step 6: D-Ribose 5-phosphate + D-Xylulose 5-phosphate <=> Sedoheptulose 7-phosphate + D-Glyceraldehyde 3-phosphate. Sedoheptulose 7-phosphate + D-Glyceraldehyde 3-phosphate <=> D-Ribose 5-phosphate + D-Xylulose 5-phosphate (R01641, EC 2.2.1.1). Catalysed by transketolase: FPB0191_00497.
Step 7: Sedoheptulose 7-phosphate + D-Glyceraldehyde 3-phosphate <=> D-Erythrose 4-phosphate + D-Fructose 6-phosphate (R08575, EC 2.2.1.2). Catalysed by transaldolase: FPB0191_00498.
Step 8: D-Erythrose 4-phosphate + D-Xylulose 5-phosphate <=> D-Fructose 6-phosphate + D-Glyceraldehyde 3-phosphate. D-Fructose 6-phosphate + D-Glyceraldehyde 3-phosphate <=> D-Erythrose 4-phosphate + D-Xylulose 5-phosphate (R01067, EC 2.2.1.1). Catalysed by transketolase: FPB0191_00497.
Step 9: D-Fructose 6-phosphate <=> alpha-D-Glucose 6-phosphate. alpha-D-Glucose 6-phosphate <=> D-Fructose 6-phosphate (R13199, EC 5.3.1.9). Catalysed by glucose-6-phosphate isomerase: FPB0191_00087.
Step 10: alpha-D-Glucose 6-phosphate <=> beta-D-Glucose 6-phosphate (R02739, EC 5.3.1.9). Catalysed by glucose-6-phosphate isomerase: FPB0191_00087.

## Glycolysis, core module involving three-carbon compounds (module M00002, complete in this genome)
Step 1: Glycerone phosphate <=> D-Glyceraldehyde 3-phosphate. D-Glyceraldehyde 3-phosphate <=> Glycerone phosphate (R01015, EC 5.3.1.1). Catalysed by triosephosphate isomerase (TIM): FPB0191_00751.
Step 2: D-Glyceraldehyde 3-phosphate <=> 3-Phospho-D-glyceroyl phosphate. D-Glyceraldehyde 3-phosphate + Orthophosphate + NAD+ <=> 3-Phospho-D-glyceroyl phosphate + NADH + H+ (R01061, EC 1.2.1.12). Catalysed by glyceraldehyde 3-phosphate dehydrogenase (phosphorylating): FPB0191_00836.
Step 3: 3-Phospho-D-glyceroyl phosphate <=> 3-Phospho-D-glycerate. ATP + 3-Phospho-D-glycerate <=> ADP + 3-Phospho-D-glyceroyl phosphate (R01512, EC 2.7.2.3). Catalysed by phosphoglycerate kinase: FPB0191_02250.
Step 4: 3-Phospho-D-glycerate <=> 2-Phospho-D-glycerate. 2-Phospho-D-glycerate <=> 3-Phospho-D-glycerate (R01518, EC 5.4.2.11, 5.4.2.12). Catalysed by 2,3-bisphosphoglycerate-dependent phosphoglycerate mutase: FPB0191_00868; 2,3-bisphosphoglycerate-independent phosphoglycerate mutase: FPB0191_00191.
Step 5: 2-Phospho-D-glycerate <=> Phosphoenolpyruvate. 2-Phospho-D-glycerate <=> Phosphoenolpyruvate + H2O (R00658, EC 4.2.1.11). Catalysed by enolase 1/2/3: FPB0191_00506.
Step 6: Phosphoenolpyruvate => Pyruvate. ATP + Pyruvate <=> ADP + Phosphoenolpyruvate (R00200, EC 2.7.1.40). Catalysed by pyruvate kinase: FPB0191_01187.

## Serine biosynthesis, glycerate-3P => serine (module M00020, complete in this genome)
Step 1: 3-Phospho-D-glycerate => 3-Phosphonooxypyruvate. 3-Phospho-D-glycerate + NAD+ <=> 3-Phosphonooxypyruvate + NADH + H+ (R01513, EC 1.1.1.95). Catalysed by D-3-phosphoglycerate dehydrogenase / 2-oxoglutarate reductase: FPB0191_00015.
Step 2: 3-Phosphonooxypyruvate => O-Phospho-L-serine. O-Phospho-L-serine + 2-Oxoglutarate <=> 3-Phosphonooxypyruvate + L-Glutamate (R04173, EC 2.6.1.52). Catalysed by phosphoserine aminotransferase: FPB0191_01381.
Step 3: O-Phospho-L-serine => L-Serine. O-Phospho-L-serine + H2O <=> L-Serine + Orthophosphate (R00582, EC 3.1.3.3). Catalysed by phosphoserine phosphatase: FPB0191_00305.

## Pyruvate oxidation, pyruvate => acetyl-CoA (module M00307, complete in this genome)
Step 1: Pyruvate + Thiamin diphosphate => 2-(alpha-Hydroxyethyl)thiamine diphosphate. Pyruvate + Thiamin diphosphate <=> 2-(alpha-Hydroxyethyl)thiamine diphosphate + CO2 (R00014, EC 1.2.4.1). Catalysed by pyruvate dehydrogenase E1 component: FPB0191_01577.
Step 2: 2-(alpha-Hydroxyethyl)thiamine diphosphate + Enzyme N6-(lipoyl)lysine <=> [Dihydrolipoyllysine-residue acetyltransferase] S-acetyldihydrolipoyllysine + Thiamin diphosphate (R03270, EC 1.2.4.1). Catalysed by pyruvate dehydrogenase E1 component: FPB0191_01577.
Step 3: [Dihydrolipoyllysine-residue acetyltransferase] S-acetyldihydrolipoyllysine => Acetyl-CoA + Enzyme N6-(dihydrolipoyl)lysine. Acetyl-CoA + Enzyme N6-(dihydrolipoyl)lysine <=> CoA + [Dihydrolipoyllysine-residue acetyltransferase] S-acetyldihydrolipoyllysine (R02569, EC 2.3.1.12). Catalysed by pyruvate dehydrogenase E2 component (dihydrolipoyllysine-residue acetyltransferase): FPB0191_01576.
* Alternative to steps 1-3: Pyruvate => Acetyl-CoA. Pyruvate + CoA + NAD+ <=> Acetyl-CoA + CO2 + NADH + H+ (R00209, EC 1.2.1.104). Catalysed by pyruvate dehydrogenase E1 component: FPB0191_01577; dihydrolipoyl dehydrogenase: FPB0191_01575; pyruvate dehydrogenase E2 component (dihydrolipoyllysine-residue acetyltransferase): FPB0191_01576. Alternatively: 2 Reduced ferredoxin + Acetyl-CoA + CO2 + 2 H+ <=> 2 Oxidized ferredoxin + Pyruvate + CoA (R01196, EC 1.2.7.1). Catalysed by pyruvate-ferredoxin/flavodoxin oxidoreductase: FPB0191_01375. Alternatively: Pyruvate + CoA + Oxidized flavodoxin <=> Acetyl-CoA + CO2 + Reduced flavodoxin (R10866, EC 1.2.8.1). Catalysed by pyruvate-ferredoxin/flavodoxin oxidoreductase: FPB0191_01375.
Step 4: Enzyme N6-(dihydrolipoyl)lysine => Enzyme N6-(lipoyl)lysine. Enzyme N6-(dihydrolipoyl)lysine + NAD+ <=> Enzyme N6-(lipoyl)lysine + NADH + H+ (R07618, EC 1.8.1.4). Catalysed by dihydrolipoyl dehydrogenase: FPB0191_01575.

## Cysteine biosynthesis, serine => cysteine (module M00021, complete in this genome)
Step 1: L-Serine => O-Acetyl-L-serine. L-Serine + Acetyl-CoA <=> O-Acetyl-L-serine + CoA (R00586, EC 2.3.1.30). Catalysed by serine O-acetyltransferase: FPB0191_02270.
Step 2: O-Acetyl-L-serine + Hydrogen sulfide => L-Cysteine. O-Acetyl-L-serine + Hydrogen sulfide <=> L-Cysteine + Acetate (R00897, EC 2.5.1.47). Catalysed by cysteine synthase: FPB0191_01254.

## Phosphate acetyltransferase-acetate kinase pathway, acetyl-CoA => acetate (module M00579, complete in this genome)
Step 1: Acetyl-CoA <=> Acetyl phosphate. Acetyl-CoA + Orthophosphate <=> CoA + Acetyl phosphate (R00230, EC 2.3.1.8). Catalysed by phosphate acetyltransferase: FPB0191_01250.
Step 2: Acetyl phosphate <=> Acetate. ATP + Acetate <=> ADP + Acetyl phosphate (R00315, EC 2.7.2.1). Catalysed by acetate kinase: FPB0191_01251.

## Reductive pentose phosphate cycle (Calvin cycle) (module M00165, partly present)
Step 1: CO2 + D-Ribulose 1,5-bisphosphate => 3-Phospho-D-glycerate. Reaction R00024. No gene is listed for this step.
Step 2: 3-Phospho-D-glycerate <=> 3-Phospho-D-glyceroyl phosphate. Reaction R01512 (FPB0191_02250), as in step 3 of module M00002.
Step 3: 3-Phospho-D-glyceroyl phosphate <=> D-Glyceraldehyde 3-phosphate. Reaction R01061 (FPB0191_00836), as in step 2 of module M00002.
Step 4: D-Glyceraldehyde 3-phosphate <=> Glycerone phosphate. Reaction R01015 (FPB0191_00751), as in step 1 of module M00002.
Step 5: D-Glyceraldehyde 3-phosphate + Glycerone phosphate <=> D-Fructose 1,6-bisphosphate. D-Fructose 1,6-bisphosphate <=> Glycerone phosphate + D-Glyceraldehyde 3-phosphate (R01068, EC 4.1.2.13). Catalysed by fructose-bisphosphate aldolase, class II: FPB0191_02249.
Step 6: D-Fructose 1,6-bisphosphate => D-Fructose 6-phosphate. Reaction R00762. No gene is listed for this step.
Step 7: D-Fructose 6-phosphate + D-Glyceraldehyde 3-phosphate <=> D-Erythrose 4-phosphate + D-Xylulose 5-phosphate. Reaction R01067 (FPB0191_00497), as in step 8 of module M00004.
Step 8: D-Erythrose 4-phosphate + Glycerone phosphate => Sedoheptulose 1,7-bisphosphate. Sedoheptulose 1,7-bisphosphate <=> Glycerone phosphate + D-Erythrose 4-phosphate (R01829, EC 4.1.2.13). Catalysed by fructose-bisphosphate aldolase, class II: FPB0191_02249.
Step 9: From the product of step 7: D-Erythrose 4-phosphate + D-Fructose 6-phosphate <=> Sedoheptulose 7-phosphate + D-Glyceraldehyde 3-phosphate. Reaction R08575 (FPB0191_00498), as in step 7 of module M00004.
Step 10: From the product of step 8: Sedoheptulose 1,7-bisphosphate => Sedoheptulose 7-phosphate. Reaction R01845. No gene is listed for this step.
Step 11: Sedoheptulose 7-phosphate + D-Glyceraldehyde 3-phosphate <=> D-Ribose 5-phosphate + D-Xylulose 5-phosphate. Reaction R01641 (FPB0191_00497), as in step 6 of module M00004.
Step 12: D-Ribose 5-phosphate <=> D-Ribulose 5-phosphate. Reaction R01056 (FPB0191_00016), as in step 5 of module M00004.
Step 13: From the product of step 11: D-Xylulose 5-phosphate <=> D-Ribulose 5-phosphate. Reaction R01529 (FPB0191_02040), as in step 4 of module M00004.
Step 14: D-Ribulose 5-phosphate => D-Ribulose 1,5-bisphosphate. Reaction R01523. No gene is listed for this step.

## Further reactions
* Acetyl-CoA => Malonyl-CoA. ATP + Acetyl-CoA + HCO3- <=> ADP + Orthophosphate + Malonyl-CoA (R00742, EC 6.4.1.2). Catalysed by acetyl-CoA carboxylase, biotin carboxylase subunit: FPB0191_02264; acetyl-CoA carboxylase carboxyl transferase subunit alpha: FPB0191_02322; acetyl-CoA carboxylase carboxyl transferase subunit beta: FPB0191_02004; acetyl-CoA carboxylase biotin carboxyl carrier protein: FPB0191_02263.
* Succinate <=> Fumarate. Quinone + Succinate <=> Hydroquinone + Fumarate (R02164, EC 1.3.5.1). Catalysed by succinate dehydrogenase subunit C: FPB0191_01571; succinate dehydrogenase subunit D: FPB0191_01570.
* Acetoacetyl-CoA <=> Acetyl-CoA. 2 Acetyl-CoA <=> CoA + Acetoacetyl-CoA (R00238, EC 2.3.1.9). Catalysed by acetyl-CoA C-acetyltransferase: FPB0191_00607, FPB0191_00683.
* Succinate <=> Succinyl-CoA. ATP + Succinate + CoA <=> ADP + Orthophosphate + Succinyl-CoA (R00405, EC 6.2.1.5). Catalysed by succinyl-CoA synthetase alpha subunit: FPB0191_01506; succinyl-CoA synthetase beta subunit: FPB0191_01507.
* Pyruvate => Oxaloacetate. ATP + Pyruvate + HCO3- <=> ADP + Orthophosphate + Oxaloacetate (R00344, EC 6.4.1.1). Catalysed by pyruvate carboxylase: FPB0191_00860.
* D-Fructose 6-phosphate => D-Fructose 1,6-bisphosphate. ATP + D-Fructose 6-phosphate <=> ADP + D-Fructose 1,6-bisphosphate (R00756, EC 2.7.1.11). Catalysed by 6-phosphofructokinase 1: FPB0191_00058.
* Hydrogen peroxide => Oxygen. 2 Hydrogen peroxide <=> Oxygen + 2 H2O (R00009, EC 1.11.1.6). Catalysed by catalase: FPB0191_00007.
* Glycine => L-Serine. 5,10-Methylenetetrahydrofolate + Glycine + H2O <=> Tetrahydrofolate + L-Serine (R00945, EC 2.1.2.1). Catalysed by glycine hydroxymethyltransferase: FPB0191_01479.
* Hydroxypyruvate => D-Glycerate. D-Glycerate + NAD+ <=> Hydroxypyruvate + NADH + H+ (R01388, EC 1.1.1.29). Catalysed by glycerate dehydrogenase: FPB0191_01059.
* Glycine => Ammonia. Glycine + Tetrahydrofolate + NAD+ <=> 5,10-Methylenetetrahydrofolate + Ammonia + CO2 + NADH + H+ (R01221, EC 1.4.1.27). Catalysed by dihydrolipoyl dehydrogenase: FPB0191_01575.
* Formate + Tetrahydrofolate => 10-Formyltetrahydrofolate. Tetrahydrofolate + Formate + ATP <=> ADP + Orthophosphate + 10-Formyltetrahydrofolate (R00943, EC 6.3.4.3). Catalysed by formate--tetrahydrofolate ligase: FPB0191_00045.
* 10-Formyltetrahydrofolate => 5,10-Methenyltetrahydrofolate. 5,10-Methenyltetrahydrofolate + H2O <=> 10-Formyltetrahydrofolate + H+ (R01655, EC 3.5.4.9). Catalysed by methylenetetrahydrofolate dehydrogenase (NADP+) / methenyltetrahydrofolate cyclohydrolase: FPB0191_00731.
* 5,10-Methenyltetrahydrofolate => 5,10-Methylenetetrahydrofolate. 5,10-Methylenetetrahydrofolate + NADP+ <=> 5,10-Methenyltetrahydrofolate + NADPH (R01220, EC 1.5.1.5). Catalysed by methylenetetrahydrofolate dehydrogenase (NADP+) / methenyltetrahydrofolate cyclohydrolase: FPB0191_00731.
* 5,10-Methylenetetrahydrofolate => 5-Methyltetrahydrofolate. 5-Methyltetrahydrofolate + NAD+ <=> 5,10-Methylenetetrahydrofolate + NADH + H+ (R07168, EC 1.5.1.54). Catalysed by methylenetetrahydrofolate reductase (NADH): FPB0191_02286.
* Dihydrolipoylprotein => Lipoylprotein. Dihydrolipoylprotein + NAD+ <=> Lipoylprotein + NADH + H+ (R03815, EC 1.8.1.4). Catalysed by dihydrolipoyl dehydrogenase: FPB0191_01575.
* D-Ribose 5-phosphate <=> 5-Phospho-alpha-D-ribose 1-diphosphate. ATP + D-Ribose 5-phosphate <=> AMP + 5-Phospho-alpha-D-ribose 1-diphosphate (R01049, EC 2.7.6.1). Catalysed by ribose-phosphate pyrophosphokinase: FPB0191_00399.
* Crotonoyl-CoA => Butanoyl-CoA. Butanoyl-CoA + NAD+ <=> Crotonoyl-CoA + NADH + H+ (R01171, EC 1.3.1.44). Catalysed by enoyl-[acyl-carrier protein] reductase / trans-2-enoyl-CoA reductase (NAD+): FPB0191_01163.
* (S)-3-Hydroxybutanoyl-CoA <=> Acetoacetyl-CoA. (S)-3-Hydroxybutanoyl-CoA + NADP+ <=> Acetoacetyl-CoA + NADPH + H+ (R01976, EC 1.1.1.157). Catalysed by 3-hydroxybutyryl-CoA dehydrogenase: FPB0191_00578.
* 2-Oxoglutarate => Succinyl-CoA. 2-Oxoglutarate + CoA + NAD+ <=> Succinyl-CoA + CO2 + NADH + H+ (R08549, EC 1.2.1.105). Catalysed by dihydrolipoyl dehydrogenase: FPB0191_01575.
* alpha-D-Glucose 6-phosphate <=> beta-D-Fructose 6-phosphate (R02740, EC 5.3.1.9). Catalysed by glucose-6-phosphate isomerase: FPB0191_00087.
* L-Serine => Ammonia + Pyruvate. L-Serine <=> Pyruvate + Ammonia (R00220, EC 4.3.1.17, 4.3.1.19). Catalysed by L-serine dehydratase: FPB0191_02324; threonine dehydratase: FPB0191_01696.
* Formate => CO2. Formate + NAD+ <=> H+ + CO2 + NADH (R00519, EC 1.17.1.9). Catalysed by formate dehydrogenase major subunit: FPB0191_00324; formate dehydrogenase iron-sulfur subunit: FPB0191_00323; formate dehydrogenase subunit gamma: FPB0191_00322.

## Modules complete in this genome
* Serine biosynthesis, glycerate-3P => serine (M00020)
* Cysteine biosynthesis, serine => cysteine (M00021)
* Glycolysis, core module involving three-carbon compounds (M00002)
* Pentose phosphate pathway (Pentose phosphate cycle) (M00004)
* PRPP biosynthesis, ribose-5P => PRPP (M00005)
* Pentose phosphate pathway, oxidative phase, glucose-6P => ribulose-5P (M00006)
* Pentose phosphate pathway, non-oxidative phase, fructose-6P => ribose-5P (M00007)
* Phosphate acetyltransferase-acetate kinase pathway, acetyl-CoA => acetate (M00579)
* Pyruvate oxidation, pyruvate => acetyl-CoA (M00307)
